PEP-dependent transporter in an organism or community that the file does not name
Subsystem of GCF_964243965.1 (pascalaldo/bigg_models_data), a genome-scale metabolic model of an organism or community that the file does not name. It holds 6 reactions and 27 genes.
The model file names no subsystems; reactions are grouped by the subsystem or pathway that their identifiers have in BiGG, VMH, KEGG or MetaCyc, so a group may be only a fragment of its pathway.

1. CELLBpts_2
   Cellobiose [extracellular space] + 2 H+ [cytosol] + Phosphoenolpyruvate [cytosol] -> Cellobiose 6 phosphate C12H21O14P [cytosol] + Pyruvate [cytosol]
   Genes: CLOINNGCF_964243965_19060 or (CLOINNGCF_964243965_19420 and CLOINNGCF_964243965_19425) or (CLOINNGCF_964243965_02660 and CLOINNGCF_964243965_10830 and CLOINNGCF_964243965_10835) or (CLOINNGCF_964243965_02660 and CLOINNGCF_964243965_16335 and CLOINNGCF_964243965_16375) or (CLOINNGCF_964243965_11115 and CLOINNGCF_964243965_13410 and CLOINNGCF_964243965_19060)

2. DACHpts
   Diacetylchitobiose [extracellular space] + Phosphoenolpyruvate [cytosol] -> Diacetylchitobiose-6-phosphate [cytosol] + Pyruvate [cytosol]
   Genes: CLOINNGCF_964243965_17145 and CLOINNGCF_964243965_17150 and CLOINNGCF_964243965_17155

3. FUCpts
   L-fuculose [extracellular space] + Phosphoenolpyruvate [cytosol] -> L-Fuculose 1-phosphate [cytosol] + Pyruvate [cytosol]

4. GLCADpts
   Alpha D-glucose [extracellular space] + Phosphoenolpyruvate [cytosol] -> Alpha-D-glucose 6 phosphate [cytosol] + Pyruvate [cytosol]
   Genes: CLOINNGCF_964243965_01480 or CLOINNGCF_964243965_01495 or CLOINNGCF_964243965_11825 or CLOINNGCF_964243965_16640 or (CLOINNGCF_964243965_11455 and CLOINNGCF_964243965_11835)

5. D-sorbitol transport via PEP:Pyr PTS (SBTpts)
   Phosphoenolpyruvate [cytosol] + D-Sorbitol [extracellular space] -> Pyruvate [cytosol] + D-Sorbitol 6-phosphate [cytosol]
   Genes: (CLOINNGCF_964243965_00730 and CLOINNGCF_964243965_06655) or (CLOINNGCF_964243965_15835 and CLOINNGCF_964243965_20500 and CLOINNGCF_964243965_20505) or (CLOINNGCF_964243965_15805 and CLOINNGCF_964243965_20500 and CLOINNGCF_964243965_20505 and CLOINNGCF_964243965_20510)

6. TGTpts
   Phosphoenolpyruvate [cytosol] + Tagatose [extracellular space] -> Pyruvate [cytosol] + D-Tagatose 6-phosphate [cytosol]
   Genes: CLOINNGCF_964243965_18960